One subsystem of AGORA2 Enterococcus faecalis B1734, a genome-scale metabolic model of Enterococcus faecalis B1734, version 2.01: 4 reactions and 4 genes.

- L-cysteinylglycine + H2O => L-cysteine + Glycine in the cytosol. Alanyl Aminopeptidase (Cys-Gly) (EC 3.4.11.1, 3.4.11.2, 3.4.11.23, 3.4.13.-, 3.4.13.18), encoded by S9K_RS14760 or S9K_RS08790.
- ATP + L-cysteine + L-glutamate => ADP + gamma-L-Glutamyl-L-cysteine + H+ + phosphate in the cytosol. Gamma-Glutamylcysteine Synthetase (EC 6.3.2.2), encoded by S9K_RS18895.
- ATP + gamma-L-Glutamyl-L-cysteine + Glycine => ADP + Reduced glutathione + H+ + phosphate in the cytosol. Glutathione Synthetase (EC 6.3.2.3), encoded by S9K_RS18895.
- 2 Reduced glutathione + NADP+ <=> Oxidized glutathione + H+ + NADPH in the cytosol. glutathione disulfide reductase (EC 1.8.1.7), encoded by S9K_RS19700.

Genes: S9K_RS14760, S9K_RS08790, S9K_RS18895, S9K_RS19700

Subsystem: Glutathione metabolism